Path2Models BMID000000141506: Reactions with no subsystem
Organism: Prochlorococcus marinus (strain NATL1A)
18 reactions and 24 genes.

1. O3-acetyl-L-serine:thiosulfate 2-amino-2-carboxyethyltransferase (reducing, L-cysteine-forming) (MNXR15807_i), EC 2.5.1.47, 2.5.1.49, 4.2.99.8
   H(+) + thioredoxin + trioxidosulfanidosulfate(1-) + O-acetyl-L-serine zwitterion <-> thioredoxin disulfide + acetate + L-cysteine zwitterion + HSO(3)(-)  (intracellular)
   Genes: NATL1_01951 or NATL1_04581 or NATL1_07071

2. citrate oxaloacetate-lyase (forming acetate from the pro-S carboxymethyl group of citrate) (MNXR1171_i), EC 4.1.3.6
   citrate <-> acetate + oxaloacetate  (intracellular)
   Genes: NATL1_02341

3. R02508 (MNXR15065_i), EC 2.5.1.48
   H(+) + succinate(2-) + cystathionine <-> L-cysteine zwitterion + O-succinyl-L-homoserinate(1-)  (intracellular)
   Genes: NATL1_04591 or NATL1_04601

4. 2-Acetolactate pyruvate-lyase (carboxylating) (MNXR56370_i), EC 2.2.1.6
   pyruvate + 2-Hydroxyethyl-ThPP <-> H(+) + 2-acetyllactate + Thiamine diphosphate  (intracellular)
   Genes: NATL1_05831 or NATL1_16041

5. citrate hydroxymutase (MNXR30608_i), EC 4.2.1.3
   isocitrate(3-) <-> citrate  (intracellular)
   Genes: NATL1_21811

6. 2-oxoglutarate:[dihydrolipoyllysine-residue succinyltransferase]-lipoyllysine 2-oxidoreductase (decarboxylating, acceptor-succinylating) (MNXR48458_i), EC 1.2.4.2
   2 H(+) + 2-oxoglutarate + Enzyme N6-(lipoyl)lysine <-> CO(2) + [Dihydrolipoyllysine-residue succinyltransferase] S-succinyldihydrolipoyllysine  (intracellular)
   Genes: NATL1_17171

7. pyruvate:NAD+ 2-oxidoreductase (CoA-acetylating) (MNXR4132_i), EC 1.2.1.-, 1.2.1.51, 1.2.4.1, 1.8.1.4, 2.3.1.12
   CoA + pyruvate + NAD(+) <-> NADH(2-) + CO(2) + acetyl-CoA(4-)  (intracellular)
   Genes: NATL1_04561 or NATL1_09511 or NATL1_17081 or NATL1_17171

8. Acetyl-CoA:carbon-dioxide ligase (ADP-forming) (MNXR48676_i), EC 6.4.1.2
   acetyl-CoA(4-) + Carboxybiotin-carboxyl-carrier protein <-> malonyl-CoA(5-) + Holo-[carboxylase]  (intracellular)
   Genes: NATL1_00261 or NATL1_01241 or NATL1_05901 or NATL1_08231

9. biotin-carboxyl-carrier-protein:carbon-dioxide ligase (ADP-forming) (MNXR48675_i), EC 6.3.4.14
   ATP + bicarbonate + Holo-[carboxylase] <-> Carboxybiotin-carboxyl-carrier protein + ADP + phosphate  (intracellular)
   Genes: NATL1_01241 or NATL1_00261 or NATL1_05901 or NATL1_08231

10. 2-Oxoglutarate dehydrogenase complex (MNXR595_i), EC 1.2.1.52, 1.2.4.2, 1.8.1.4, 2.3.1.61
   CoA + 2-oxoglutarate + NAD(+) <-> NADH(2-) + CO(2) + succinyl-CoA(5-)  (intracellular)
   Genes: NATL1_17171

11. RXN-13158.c (MNXR5662_i), EC 1.1.1.85
   NAD(+) + (2R,3S)-3-isopropylmalate(2-) <-> NADH(2-) + CO(2) + 4-methyl-2-oxopentanoate  (intracellular)
   Genes: NATL1_08261

12. 2-Propyn-1-al:NAD+ oxidoreductase (MNXR15207_i), EC 1.2.1.3
   H2O + prop-2-ynal + NAD(+) <-> 2 H(+) + NADH(2-) + propynoate  (intracellular)
   Genes: NATL1_04241

13. Hydrogen:NAD+ oxidoreductase (MNXR56781_i), EC 1.12.1.2, 1.8.1.15
   H(+) + NADH(2-) <-> NAD(+) + H2  (intracellular)
   Genes: NATL1_00331

14. L-Histidinol:NAD+ oxidoreductase (MNXR2968_i), EC 1.1.1.23
   3 H(+) + 2 NADH(2-) + L-histidine zwitterion <-> L-histidinol(1+) + H2O + 2 NAD(+)  (intracellular)
   Genes: NATL1_18891

15. 3-isopropylmalate dehydratase (MNXR6217_i), EC 4.2.1.33
   (2S)-2-isopropylmalate(2-) <-> (2R,3S)-3-isopropylmalate(2-)  (intracellular)
   Genes: NATL1_03341 or NATL1_03331

16. BIOMASS_REACTION
   glycine + L-tyrosine zwitterion + L-aspartate(1-) + L-lysinium(1+) + L-threonine zwitterion + L-isoleucine zwitterion + L-leucine zwitterion + L-valine zwitterion + L-argininium(1+) + L-asparagine zwitterion + glutamate(1-) + L-glutamine zwitterion + L-proline + L-histidine zwitterion + L-alanine zwitterion + L-serine + L-cysteine zwitterion + L-methionine zwitterion + L-phenylalanine + L-tryptophan zwitterion + AMP + GMP(3-) + CMP + UMP(2-) + dAMP + dGMP(2-) + dCMP(2-) + dTMP + glycogen + ATP -> ADP + phosphate + biomass  (biomass)

17. R07465 (MNXR17319_i)
   2-iminoacetate + C15815 + L-tyrosine zwitterion <-> 4-methyl-5-(2-phosphonatooxyethyl)thiazole(2-)  (intracellular)
   Genes: NATL1_21331

18. R07464 (MNXR17318_i)
   4-methyl-5-(2-phosphonatooxyethyl)thiazole(2-) <-> C15815 + 1-deoxy-D-xylulose 5-phosphate(2-) + L-tyrosine zwitterion  (intracellular)
   Genes: NATL1_21331